Butanoate metabolism in Rickettsia japonica (strain ATCC VR-1363 / YH)
Subsystem of Path2Models BMID000000141830, a genome-scale metabolic model of Rickettsia japonica (strain ATCC VR-1363 / YH). It holds 13 reactions and 14 genes.
The model assigns no subsystems; reactions are grouped by the KEGG pathway of their KEGG reaction, so a group may be only a fragment of its pathway. Arrows are two-way because the pipeline did not curate directions.

1. succinyl-CoA:acetoacetate CoA-transferase, EC 2.8.3.5
   acetoacetate + succinyl-CoA(5-) ⇌ acetoacetyl-CoA(4-) + succinate(2-)  (intracellular)
   Genes: RJP_RS05005 [RJP_0720] or RJP_RS05010 [RJP_0721]
   KEGG R00410

2. Acetyl-CoA:acetyl-CoA C-acetyltransferase, EC 2.3.1.16, 2.3.1.9
   CoA + acetoacetyl-CoA(4-) ⇌ 2 acetyl-CoA(4-)  (intracellular)
   Genes: RJP_RS05825 [RJP_0837]
   KEGG R00238

3. Acetyl-CoA:formate C-acetyltransferase, EC 1.97.1.4, 2.3.1.54
   CoA + pyruvate ⇌ acetyl-CoA(4-) + formate  (intracellular)
   Genes: pdhA [RJP_0277] or RJP_RS01865 [RJP_0278] or RJP_RS03630 [RJP_0528] or lpdA [RJP_0556] or lpdA [RJP_0916]
   KEGG R00212

4. pyruvate:ferredoxin 2-oxidoreductase (CoA-acetylating), EC 1.2.7.-, 1.2.7.1
   H(+) + CO(2) + reduced ferredoxin + acetyl-CoA(4-) ⇌ CoA + oxidized ferredoxin + pyruvate  (intracellular)
   Genes: pdhA [RJP_0277] or RJP_RS01865 [RJP_0278] or RJP_RS03630 [RJP_0528] or lpdA [RJP_0556] or lpdA [RJP_0916]
   KEGG R01196

5. Butanoyl-CoA:acetate CoA-transferase, EC 2.8.3.8
   acetyl-CoA(4-) + butyrate ⇌ butanoyl-CoA + acetate  (intracellular)
   Genes: MetaCyc_GJUC_720_MONOMER
   KEGG R01179

6. butanal:NADP+ oxidoreductase (CoA-acylating), EC 1.2.1.10, 1.2.1.57
   H(+) + butanoyl-CoA + NADPH ⇌ butanal + CoA + NADP(+)  (intracellular)
   KEGG R01173

7. R03545, EC 1.1.1.-
   H(+) + butanal + NADPH ⇌ butan-1-ol + NADP(+)  (intracellular)
   KEGG R03545

8. Succinate-semialdehyde:NADP+ oxidoreductase, EC 1.2.1.16, 1.2.1.79
   2 H(+) + succinate(2-) + NADPH ⇌ 4-oxobutanoate + H2O + NADP(+)  (intracellular)
   Genes: RJP_RS03275 [RJP_0484] or MetaCyc_GJUC_484_MONOMER
   KEGG R00714

9. Succinate-semialdehyde:NAD+ oxidoreductase, EC 1.2.1.16, 1.2.1.24
   2 H(+) + NADH(2-) + succinate(2-) ⇌ 4-oxobutanoate + H2O + NAD(+)  (intracellular)
   Genes: RJP_RS03275 [RJP_0484]
   KEGG R00713

10. 4-aminobutanoate:2-oxoglutarate aminotransferase, EC 2.6.1.19
   4-oxobutanoate + L-glutamate ⇌ 4-aminobutanoate + 2-oxoglutarate  (intracellular)
   KEGG R01648

11. Succinate:ubiquinone oxidoreductase, EC 1.3.5.1
   succinate(2-) + Ubiquinone ⇌ Ubiquinol + fumarate(2-)  (intracellular)
   Genes: RJP_RS00410 [RJP_0043] or sdhC [RJP_0130] or sdhD [RJP_0131] or sdhA [RJP_0132]
   KEGG R02164

12. Maleate cis-trans-isomerase, EC 5.2.1.1
   fumarate(2-) ⇌ maleate(2-)  (intracellular)
   KEGG R01087

13. (3R)-3-Hydroxybutanoyl-CoA hydro-lyase, EC 1.1.1.36, 4.2.1.55
   H2O + crotonoyl-CoA(4-) ⇌ (R)-3-hydroxybutanoyl-CoA(4-)  (intracellular)
   KEGG R03027

Genes: RJP_RS05825, RJP_RS05005, RJP_RS05010, RJP_RS03275, MetaCyc_GJUC_484_MONOMER, pdhA, RJP_RS01865, RJP_RS03630, lpdA, RJP_RS00410, sdhC, sdhD, sdhA, MetaCyc_GJUC_720_MONOMER